Organism: Bos taurus
Category: Metabolic
Propagated by homology from PW037202

Summary
A triglyceride (TG, triacylglycerol, TAG, or triacylglyceride) is an ester derived from glycerol and three fatty acids. Triglycerides are the main constituents of body fat in humans and other animals, as well as vegetable fat. They are also present in the blood to enable the bidirectional transference of adipose fat and blood glucose from the liver, and are a major component of human skin oils (Wikipedia). De novo biosynthesis of triglycerides is also known as the phosphatidic acid pathway, and it is mainly associated with the liver and adipose tissue. All membrane-localized enzymes are coloured dark green in the image. First, dihydroxyacetone phosphate (or glycerone phosphate) from glycolysis is used by the cytosolic enzyme glycerol-3-phosphate dehydrogenase [NAD(+)] to synthesize sn-glycerol 3-phosphate. Second, the mitochondrial outer membrane enzyme glycerol-3-phosphate acyltransferase esterifies an acyl-group to the sn-1 position of sn-glycerol 3-phosphate to form 1-acyl-sn-glycerol 3-phosphate (lysophosphatidic acid or LPA). The next three steps are localized to the endoplasmic reticulum membrane. The enzyme 1-acyl-sn-glycerol-3-phosphate acyltransferase converts LPA into phosphatidic acid (1,2-diacyl-sn-glycerol 3-phosphate) by esterifying an acyl-group to the sn-2 position of the glycerol backbone. Next, magnesium-dependent phosphatidate phosphatase catalyzes the conversion of phosphatidic acid into diacylglycerol. Last, the enzyme diacylglycerol O-acyltransferase synthesizes triacylglycerol from diacylglycerol and a fatty acyl-CoA.

Reactions and transport
1. NADH + Dihydroxyacetone phosphate + Hydrogen Ion => NAD + Glycerol 3-phosphate; catalysed by Glycerol-3-phosphate dehydrogenase [NAD(+)], cytoplasmic (GPD1)
2. Docosanoyl-CoA + Glycerol 3-phosphate => Coenzyme A + LPA(22:0/0:0); catalysed by Dihydroxyacetone phosphate acyltransferase (GNPAT)
3. Transport: LPA(22:0/0:0) [Mitochondrial Outer Membrane] => LPA(22:0/0:0) [Endoplasmic Reticulum Membrane]
4. Docosanoyl-CoA + LPA(22:0/0:0) => Coenzyme A + PA(22:0/22:0); catalysed by 1-acyl-sn-glycerol-3-phosphate acyltransferase alpha (AGPAT1)
5. PA(22:0/22:0) + Water => DG(22:0/22:0/0:0) + Phosphate; catalysed by Lipin 1 (LPIN1)
6. Isotetracosanoyl-CoA + DG(22:0/22:0/0:0) => Coenzyme A + TG(22:0/22:0/i-24:0); catalysed by Diacylglycerol O-acyltransferase 1 (DGAT1)

Linked pathways
Glycolysis via Dihydroxyacetone phosphate

Proteins
Glycerol-3-phosphate dehydrogenase [NAD(+)], cytoplasmic (GPD1, Q5EA88); Dihydroxyacetone phosphate acyltransferase (GNPAT, A4IF87); Lipin 1 (LPIN1, E1BPE8); Diacylglycerol O-acyltransferase 1 (DGAT1, Q8MK44); 1-acyl-sn-glycerol-3-phosphate acyltransferase alpha (AGPAT1, Q95JH2)

Metabolites
Coenzyme A; DG(22:0/22:0/0:0); Dihydroxyacetone phosphate; Docosanoyl-CoA; Glycerol 3-phosphate; Hydrogen Ion; Isotetracosanoyl-CoA; LPA(22:0/0:0); NAD; NADH; PA(22:0/22:0); Phosphate; TG(22:0/22:0/i-24:0); Water

References
PMID 8944226

Pathway: De Novo Triacylglycerol Biosynthesis TG(22:0/22:0/i-24:0) (SMP0109895, PW110938)